bin32.mdl (vicru93/Community-scale-metabolic-modelling-in-AD): Alternate Carbon Metabolism
Organism: an organism or community that the file does not name
9 reactions and 27 genes.
The model file names no subsystems; reactions are grouped by the subsystem or pathway that their identifiers have in BiGG, VMH, KEGG or MetaCyc, so a group may be only a fragment of its pathway.

- H2O + LACT <-> D-Glucose + Galactose in the cytosol. Lactose galactohydrolase (EC 3.2.1.108, 3.2.1.23), encoded by bin32_IDBA_re-assembly_contigs.fa_assembly.RAST.CDS.1930 and bin32_IDBA_re-assembly_contigs.fa_assembly.RAST.CDS.1961 and bin32_IDBA_re-assembly_contigs.fa_assembly.RAST.CDS.1327_mRNA and bin32_IDBA_re-assembly_contigs.fa_assembly.RAST.CDS.1961_mRNA and bin32_IDBA_re-assembly_contigs.fa_assembly.RAST.CDS.496_mRNA and bin32_IDBA_re-assembly_contigs.fa_assembly.RAST.CDS.1417 and bin32_IDBA_re-assembly_contigs.fa_assembly.RAST.CDS.1327 and bin32_IDBA_re-assembly_contigs.fa_assembly.RAST.CDS.1930_mRNA and bin32_IDBA_re-assembly_contigs.fa_assembly.RAST.CDS.628 and bin32_IDBA_re-assembly_contigs.fa_assembly.RAST.CDS.496 and bin32_IDBA_re-assembly_contigs.fa_assembly.RAST.CDS.628_mRNA and bin32_IDBA_re-assembly_contigs.fa_assembly.RAST.CDS.1495_mRNA and bin32_IDBA_re-assembly_contigs.fa_assembly.RAST.CDS.1417_mRNA and bin32_IDBA_re-assembly_contigs.fa_assembly.RAST.CDS.1495.
- H2O + Maltopentaose <-> D-Glucose + Maltotetraose in the cytosol. Maltodextrin glucosidase (maltopentaose), encoded by bin32_IDBA_re-assembly_contigs.fa_assembly.RAST.CDS.1286_mRNA and bin32_IDBA_re-assembly_contigs.fa_assembly.RAST.CDS.1286.
- H2O + Maltohexaose <-> D-Glucose + Maltopentaose in the cytosol. Maltodextrin glucosidase (maltohexaose), encoded by bin32_IDBA_re-assembly_contigs.fa_assembly.RAST.CDS.1286_mRNA and bin32_IDBA_re-assembly_contigs.fa_assembly.RAST.CDS.1286.
- D-Glucose <-> D-Fructose in the cytosol. D-glucose aldose-ketose-isomerase (EC 5.3.1.5), encoded by bin32_IDBA_re-assembly_contigs.fa_assembly.RAST.CDS.129.
- Maltose + Maltohexaose <-> D-Glucose + Maltoheptaose in the cytosol. Amylomaltase (maltohexaose) (EC 2.4.1.25), encoded by bin32_IDBA_re-assembly_contigs.fa_assembly.RAST.CDS.1240_mRNA and bin32_IDBA_re-assembly_contigs.fa_assembly.RAST.CDS.1240.
- Phosphate + Maltopentaose <-> Glucose-1-phosphate + Maltotetraose in the cytosol. Maltodextrin phosphorylase (maltopentaose), encoded by bin32_IDBA_re-assembly_contigs.fa_assembly.RAST.CDS.1557 and bin32_IDBA_re-assembly_contigs.fa_assembly.RAST.CDS.1558 and bin32_IDBA_re-assembly_contigs.fa_assembly.RAST.CDS.1558_mRNA and bin32_IDBA_re-assembly_contigs.fa_assembly.RAST.CDS.1557_mRNA.
- Phosphate + Maltohexaose <-> Glucose-1-phosphate + Maltopentaose in the cytosol. Maltodextrin phosphorylase (maltohexaose), encoded by bin32_IDBA_re-assembly_contigs.fa_assembly.RAST.CDS.1557 and bin32_IDBA_re-assembly_contigs.fa_assembly.RAST.CDS.1558 and bin32_IDBA_re-assembly_contigs.fa_assembly.RAST.CDS.1558_mRNA and bin32_IDBA_re-assembly_contigs.fa_assembly.RAST.CDS.1557_mRNA.
- D-mannose-6-phosphate <-> D-fructose-6-phosphate in the cytosol. D-mannose-6-phosphate aldose-ketose-isomerase (EC 5.3.1.8), encoded by bin32_IDBA_re-assembly_contigs.fa_assembly.RAST.CDS.659 and bin32_IDBA_re-assembly_contigs.fa_assembly.RAST.CDS.659_mRNA.
- H2O + Glycerone-phosphate -> Phosphate + Glycerone in the cytosol. Glycerone phosphate phosphohydrolase (alkaline optimum) (EC 3.1.3.2, 3.1.3.1), encoded by bin32_IDBA_re-assembly_contigs.fa_assembly.RAST.CDS.807 and bin32_IDBA_re-assembly_contigs.fa_assembly.RAST.CDS.1620.

Genes: bin32_IDBA_re-assembly_contigs.fa_assembly.RAST.CDS.1286_mRNA, bin32_IDBA_re-assembly_contigs.fa_assembly.RAST.CDS.1286, bin32_IDBA_re-assembly_contigs.fa_assembly.RAST.CDS.1930, bin32_IDBA_re-assembly_contigs.fa_assembly.RAST.CDS.1961, bin32_IDBA_re-assembly_contigs.fa_assembly.RAST.CDS.1327_mRNA, bin32_IDBA_re-assembly_contigs.fa_assembly.RAST.CDS.1961_mRNA, bin32_IDBA_re-assembly_contigs.fa_assembly.RAST.CDS.496_mRNA, bin32_IDBA_re-assembly_contigs.fa_assembly.RAST.CDS.1417, bin32_IDBA_re-assembly_contigs.fa_assembly.RAST.CDS.1327, bin32_IDBA_re-assembly_contigs.fa_assembly.RAST.CDS.1930_mRNA, bin32_IDBA_re-assembly_contigs.fa_assembly.RAST.CDS.628, bin32_IDBA_re-assembly_contigs.fa_assembly.RAST.CDS.496, bin32_IDBA_re-assembly_contigs.fa_assembly.RAST.CDS.628_mRNA, bin32_IDBA_re-assembly_contigs.fa_assembly.RAST.CDS.1495_mRNA, bin32_IDBA_re-assembly_contigs.fa_assembly.RAST.CDS.1417_mRNA, bin32_IDBA_re-assembly_contigs.fa_assembly.RAST.CDS.1495, bin32_IDBA_re-assembly_contigs.fa_assembly.RAST.CDS.1557, bin32_IDBA_re-assembly_contigs.fa_assembly.RAST.CDS.1558, bin32_IDBA_re-assembly_contigs.fa_assembly.RAST.CDS.1558_mRNA, bin32_IDBA_re-assembly_contigs.fa_assembly.RAST.CDS.1557_mRNA, bin32_IDBA_re-assembly_contigs.fa_assembly.RAST.CDS.129, bin32_IDBA_re-assembly_contigs.fa_assembly.RAST.CDS.659, bin32_IDBA_re-assembly_contigs.fa_assembly.RAST.CDS.659_mRNA, bin32_IDBA_re-assembly_contigs.fa_assembly.RAST.CDS.807, bin32_IDBA_re-assembly_contigs.fa_assembly.RAST.CDS.1620, bin32_IDBA_re-assembly_contigs.fa_assembly.RAST.CDS.1240_mRNA, bin32_IDBA_re-assembly_contigs.fa_assembly.RAST.CDS.1240